A KEGG organism pathway
Organism: Pseudidiomarina andamanensis (Prokaryotes > Bacteria > other Gammaproteobacteria > Pseudidiomarina)
Derived from the reference map by orthology, which does not show that the pathway is active here.
Only part of this genome's gene assignments is listed here.

Reaction sequence 1 (genes listed for only part of it)
(1) AMP => IMP. Reaction R00181.
(2) IMP => Inosine. IMP + H2O <=> Inosine + Orthophosphate (R01126, EC 3.1.3.5). Catalysed by 5'/3'-nucleotidase: surE (D3795_02520).
(3) From the substrate of step 1: AMP => Adenosine. AMP + H2O <=> Adenosine + Orthophosphate (R00183, EC 3.1.3.5). Catalysed by 5'/3'-nucleotidase: surE.
(4) Adenosine => Inosine. Adenosine + H2O <=> Inosine + Ammonia (R01560, EC 3.5.4.4). Catalysed by purine-nucleoside/S-methyl-5'-thioadenosine phosphorylase / adenosine deaminase: pgeF (D3795_05900).
(5) Inosine <=> Hypoxanthine. Inosine + Orthophosphate <=> Hypoxanthine + alpha-D-Ribose 1-phosphate (R01863, EC 2.4.2.1). Catalysed by purine-nucleoside phosphorylase: deoD (D3795_05805); purine-nucleoside/S-methyl-5'-thioadenosine phosphorylase / adenosine deaminase: pgeF.
(6) Hypoxanthine => Xanthine. Reaction R01768 or R01769.
(7) Xanthine => Urate. Reaction R02103 or R02107.

Reaction sequence 2 (genes listed for only part of it)
(1) GMP => Guanosine. GMP + H2O <=> Guanosine + Orthophosphate (R01227, EC 3.1.3.5). Catalysed by 5'/3'-nucleotidase: surE.
(2) Guanosine <=> Guanine. Guanosine + Orthophosphate <=> Guanine + alpha-D-Ribose 1-phosphate (R02147, EC 2.4.2.1). Catalysed by purine-nucleoside phosphorylase: deoD; purine-nucleoside/S-methyl-5'-thioadenosine phosphorylase / adenosine deaminase: pgeF.
(3) Guanine => Xanthine. Reaction R01676.
(4) Xanthine => Urate. Reaction R02103 or R02107.

Further reactions
IMP => Xanthosine 5'-phosphate. IMP + NAD+ + H2O <=> Xanthosine 5'-phosphate + NADH + H+ (R01130, EC 1.1.1.205). Catalysed by IMP dehydrogenase: guaB (D3795_06230).
Adenine <=> AMP. AMP + Diphosphate <=> Adenine + 5-Phospho-alpha-D-ribose 1-diphosphate (R00190, EC 2.4.2.7). Catalysed by adenine phosphoribosyltransferase: D3795_01510.
dGMP => Deoxyguanosine. dGMP + H2O <=> Deoxyguanosine + Orthophosphate (R01968, EC 3.1.3.5). Catalysed by 5'/3'-nucleotidase: surE.
Deoxyguanosine <=> Guanine. Deoxyguanosine + Orthophosphate <=> Guanine + 2-Deoxy-D-ribose 1-phosphate (R01969, EC 2.4.2.1). Catalysed by purine-nucleoside phosphorylase: deoD.
Guanine => GMP. GMP + Diphosphate <=> Guanine + 5-Phospho-alpha-D-ribose 1-diphosphate (R01229, EC 2.4.2.22). Catalysed by xanthine phosphoribosyltransferase: D3795_02050.
UMP => Uridine. UMP + H2O <=> Uridine + Orthophosphate (R00963, EC 3.1.3.5). Catalysed by 5'/3'-nucleotidase: surE.
Uridine => UMP. ATP + Uridine <=> ADP + UMP (R00964, EC 2.7.1.48). Catalysed by uridine kinase: D3795_04380.
Uridine => UMP. GTP + Uridine <=> GDP + UMP (R00968, EC 2.7.1.48). Catalysed by uridine kinase: D3795_04380.
CMP => Cytidine. CMP + H2O <=> Cytidine + Orthophosphate (R00511, EC 3.1.3.5). Catalysed by 5'/3'-nucleotidase: surE.
Cytidine => CMP. ATP + Cytidine <=> ADP + CMP (R00513, EC 2.7.1.48). Catalysed by uridine kinase: D3795_04380.
CMP <=> CDP. ATP + CMP <=> ADP + CDP (R00512, EC 2.7.4.25). Catalysed by CMP/dCMP kinase: D3795_03490.
Cytidine => CMP. GTP + Cytidine <=> GDP + CMP (R00517, EC 2.7.1.48). Catalysed by uridine kinase: D3795_04380.
dUMP => Deoxyuridine. dUMP + H2O <=> Deoxyuridine + Orthophosphate (R02102, EC 3.1.3.5). Catalysed by 5'/3'-nucleotidase: surE.
Deoxyuridine => dUMP. ATP + Deoxyuridine <=> ADP + dUMP (R02099, EC 2.7.1.21). Catalysed by thymidine kinase: D3795_10335.
dCMP => Deoxycytidine. dCMP + H2O <=> Deoxycytidine + Orthophosphate (R01664, EC 3.1.3.5). Catalysed by 5'/3'-nucleotidase: surE.
dCMP <=> dCDP. ATP + dCMP <=> ADP + dCDP (R01665, EC 2.7.4.25). Catalysed by CMP/dCMP kinase: D3795_03490.
dTMP => Thymidine. dTMP + H2O <=> Thymidine + Orthophosphate (R01569, EC 3.1.3.5). Catalysed by 5'/3'-nucleotidase: surE.
Thymidine => dTMP. ATP + Thymidine <=> ADP + dTMP (R01567, EC 2.7.1.21). Catalysed by thymidine kinase: D3795_10335.
Thymidine <=> Thymine. Thymidine + Orthophosphate <=> Thymine + 2-Deoxy-D-ribose 1-phosphate (R01570, EC 2.4.2.4). Catalysed by thymidine phosphorylase: deoA (D3795_05815).
Adenosine <=> Adenine. Adenosine + Orthophosphate <=> Adenine + alpha-D-Ribose 1-phosphate (R01561, EC 2.4.2.1). Catalysed by purine-nucleoside phosphorylase: deoD; purine-nucleoside/S-methyl-5'-thioadenosine phosphorylase / adenosine deaminase: pgeF.
Xanthine => Xanthosine 5'-phosphate. Xanthosine 5'-phosphate + Diphosphate <=> Xanthine + 5-Phospho-alpha-D-ribose 1-diphosphate (R02142, EC 2.4.2.22). Catalysed by xanthine phosphoribosyltransferase: D3795_02050.
Xanthosine 5'-phosphate => Xanthosine. Xanthosine 5'-phosphate + H2O <=> Xanthosine + Orthophosphate (R02719, EC 3.1.3.5). Catalysed by 5'/3'-nucleotidase: surE.
Xanthosine <=> Xanthine. Xanthosine + Orthophosphate <=> Xanthine + alpha-D-Ribose 1-phosphate (R02297, EC 2.4.2.1). Catalysed by purine-nucleoside phosphorylase: deoD.
XTP => Xanthosine 5'-phosphate. XTP + H2O <=> Xanthosine 5'-phosphate + Diphosphate (R02720, EC 3.6.1.66). Catalysed by XTP/dITP diphosphohydrolase: rdgB (D3795_05410).
dITP => 2'-Deoxyinosine 5'-phosphate. dITP + H2O <=> 2'-Deoxyinosine 5'-phosphate + Diphosphate (R03531, EC 3.6.1.66). Catalysed by XTP/dITP diphosphohydrolase: rdgB.
2'-Deoxyinosine 5'-phosphate => Deoxyinosine. 2'-Deoxyinosine 5'-phosphate + H2O <=> Deoxyinosine + Orthophosphate (R12958, EC 3.1.3.5). Catalysed by 5'/3'-nucleotidase: surE.
Deoxyinosine <=> Hypoxanthine. Deoxyinosine + Orthophosphate <=> Hypoxanthine + 2-Deoxy-D-ribose 1-phosphate (R02748, EC 2.4.2.1). Catalysed by purine-nucleoside phosphorylase: deoD.
dAMP => Deoxyadenosine. dAMP + H2O <=> Deoxyadenosine + Orthophosphate (R02088, EC 3.1.3.5). Catalysed by 5'/3'-nucleotidase: surE.
Deoxyadenosine <=> Adenine. Deoxyadenosine + Orthophosphate <=> Adenine + 2-Deoxy-D-ribose 1-phosphate (R02557, EC 2.4.2.1). Catalysed by purine-nucleoside phosphorylase: deoD.

The pathway described above: Nucleotide metabolism - Pseudidiomarina andamanensis
KEGG pathway panm01232
Class: Pathway map
